Model Exported from COBRA Toolbox (segrelab/Prochlorococcus_Model): Phenylalanine, tyrosine and tryptophan biosynthesis
Organism: Prochlorococcus marinus subsp. pastoris str. CCMP1986
19 reactions and 21 genes.

reaction | equation | compartment | EC | gene rule | PMID
R00691: L-arogenate hydro-lyase | L-Arogenate → H2O + CO2 + L-Phenylalanine | cytoplasm | - | COBRAProtein494 | -
R00694: L-Phenylalanine:2-oxoglutarate aminotransferase | 2-Oxoglutarate + L-Phenylalanine ⇌ L-Glutamate + Phenylpyruvate | cytoplasm | - | COBRAProtein73 and COBRAProtein260 | -
R00732: L-arogenate:NAD+ oxidoreductase | NAD+ + L-Arogenate → NADH + CO2 + H+ + L-Tyrosine | cytoplasm | - | COBRAProtein506 | -
R01731: L-arogenate:2-oxoglutarate aminotransferase | Oxaloacetate + L-Arogenate ⇌ L-Aspartate + Prephenate | cytoplasm | - | - | -
R01373: prephenate hydro-lyase | Prephenate → H2O + CO2 + Phenylpyruvate | cytoplasm | - | COBRAProtein494 | -
R01715: Chorismate pyruvatemutase | Chorismate ⇌ Prephenate | cytoplasm | - | COBRAProtein506 and COBRAProtein560 and COBRAProtein494 and COBRAProtein407 | -
R01826: Phosphoenolpyruvate:D-erythrose-4-phosphate C-(1-carboxyvinyl)transferase | H2O + Phosphoenolpyruvate + D-Erythrose 4-phosphate → Orthophosphate + 2-Dehydro-3-deoxy-D-arabino-heptonate 7-phosphate | cytoplasm | - | COBRAProtein560 and COBRAProtein407 | -
R03083: 2-Dehydro-3-deoxy-D-arabino-heptonate 7-phosphate phosphate-lyase | 2-Dehydro-3-deoxy-D-arabino-heptonate 7-phosphate ⇌ Orthophosphate + 3-Dehydroquinate | cytoplasm | - | COBRAProtein564 and COBRAProtein242 and COBRAProtein34 and COBRAProtein151 and COBRAProtein263 | -
R03084: 3-Dehydroquinate hydro-lyase | 3-Dehydroquinate ⇌ H2O + 3-Dehydroshikimate | cytoplasm | - | COBRAProtein151 | -
R02413: Shikimate:NADP+ 3-oxidoreductase | NADP+ + Shikimate ⇌ NADPH + H+ + 3-Dehydroshikimate | cytoplasm | - | COBRAProtein564 | -
R02412: ATP:shikimate 3-phosphotransferase | ATP + Shikimate ⇌ ADP + Shikimate 3-phosphate | cytoplasm | - | COBRAProtein564 and COBRAProtein242 and COBRAProtein34 and COBRAProtein151 and COBRAProtein263 | -
R03460: Phosphoenolpyruvate:3-phosphoshikimate 5-O-(1-carboxyvinyl)-transferase | Phosphoenolpyruvate + Shikimate 3-phosphate ⇌ Orthophosphate + 5-O-(1-Carboxyvinyl)-3-phosphoshikimate | cytoplasm | - | COBRAProtein564 and COBRAProtein242 and COBRAProtein34 and COBRAProtein151 and COBRAProtein263 | -
R01714: 5-O-(1-Carboxyvinyl)-3-phosphoshikimate phosphate-lyase | 5-O-(1-Carboxyvinyl)-3-phosphoshikimate → Orthophosphate + Chorismate | cytoplasm | - | COBRAProtein89 | -
R00985: chorismate pyruvate-lyase | Ammonia + Chorismate → H2O + Pyruvate + Anthranilate | cytoplasm | - | COBRAProtein345 and COBRAProtein435 and COBRAProtein510 and COBRAProtein100 and COBRAProtein200 and COBRAProtein507 | -
R01073: N-(5-Phospho-D-ribosyl)anthranilate:pyrophosphate phosphoribosyl-transferase | Anthranilate + 5-Phospho-alpha-D-ribose 1-diphosphate → Diphosphate + N-(5-Phospho-D-ribosyl)anthranilate | cytoplasm | - | COBRAProtein345 and COBRAProtein510 | -
R03509: N-(5-Phospho-beta-D-ribosyl)anthranilate ketol-isomerase | N-(5-Phospho-D-ribosyl)anthranilate ⇌ 1-(2-Carboxyphenylamino)-1-deoxy-D-ribulose 5-phosphate | cytoplasm | - | COBRAProtein205 | -
R03508: 1-(2-Carboxyphenylamino)-1-deoxy-D-ribulose-5-phosphate carboxy-lyase(cyclizing) | 1-(2-Carboxyphenylamino)-1-deoxy-D-ribulose 5-phosphate → H2O + CO2 + Indoleglycerol phosphate | cytoplasm | - | COBRAProtein435 and COBRAProtein510 and COBRAProtein100 and COBRAProtein200 and COBRAProtein507 | -
R02340: (1S,2R)-1-C-(indol-3-yl)glycerol 3-phosphate D-glyceraldehyde-3-phosphate-lyase | Indoleglycerol phosphate ⇌ D-Glyceraldehyde 3-phosphate + Indole | cytoplasm | - | COBRAProtein59 and COBRAProtein221 | -
R00674: L-serine hydro-lyase | L-Serine + Indole → H2O + L-Tryptophan | cytoplasm | - | COBRAProtein59 and COBRAProtein221 | -